Aminosugar metabolism in an organism or community that the file does not name
Subsystem of Mycoplasmoidaceae_MAG_06_testmultiplegenomes (TheMEMOLab/SalmonMicrobialGenomeAtlas_SMGA), a genome-scale metabolic model of an organism or community that the file does not name. It holds 11 reactions and 6 genes.

1. N-acetylgalactosamine-6-phosphate amidohydrolase
   N-Acetyl-D-galactosamine 6-phosphate + H2O -> Acetate + D-galactosamine-6-phosphate  (cytosol)
   Genes: Mycoplasmoidaceae_MAG_06__testmultiplegenomes.RAST.CDS.953

2. N-Acetyl-D-Mannosamine Kinase, EC 2.7.1.60
   N-acetyl-D-mannosamine + ATP -> N-acetyl-D-mannosamine 6-phosphate(2-) + ADP + H+  (cytosol)
   Genes: Mycoplasmoidaceae_MAG_06__testmultiplegenomes.RAST.CDS.396

3. N-acetylmannosamine 6-phosphate epimerase, EC 5.1.3.9
   N-acetyl-D-mannosamine 6-phosphate(2-) <-> N-acetyl-D-glucosamine 6-phosphate(2-)  (cytosol)
   Genes: Mycoplasmoidaceae_MAG_06__testmultiplegenomes.RAST.CDS.909

4. Phosphoacetylglucosamine Mutase, EC 5.4.2.3
   N-acetyl-D-glucosamine 6-phosphate(2-) <-> N-Acetyl-D-glucosamine 1-phosphate  (cytosol)

5. UDP-N-Acetylglucosamine Diphosphorylase, EC 2.7.7.23
   N-Acetyl-D-glucosamine 1-phosphate + H+ + UTP -> Diphosphate + UDP-N-acetyl-alpha-D-glucosamine(2-)  (cytosol)

6. UDP-N-acetylglucosamine acyltransferase, EC 2.3.1.129
   (R)-3-Hydroxytetradecanoyl-[acyl-carrier protein] + UDP-N-acetyl-alpha-D-glucosamine(2-) <-> acyl carrier protein + UDP-3-O-(3-hydroxytetradecanoyl)-N-acetylglucosamine  (cytosol)

7. UDP-N-acetylglucosamine 1-carboxyvinyltransferase (EC 2.5.1.7)
   Phosphoenolpyruvate + UDP-N-acetyl-alpha-D-glucosamine(2-) <-> phosphate + UDP-N-acetyl-3-O-(1-carboxyvinyl)-D-glucosamine  (cytosol)

8. N-Acetylglucosamine-6-Phosphate Deacetylase, EC 3.5.1.25
   N-acetyl-D-glucosamine 6-phosphate(2-) + H2O -> Acetate + D-Glucosamine 6-phosphate  (cytosol)
   Genes: Mycoplasmoidaceae_MAG_06__testmultiplegenomes.RAST.CDS.953

9. Glucosamine-6-Phosphate Deaminase, EC 3.5.99.6
   D-Glucosamine 6-phosphate + H2O -> D-Fructose 6-phosphate + Ammonium  (cytosol)
   Genes: Mycoplasmoidaceae_MAG_06__testmultiplegenomes.RAST.CDS.191

10. Glutamine-Fructose-6-Phosphate Transaminase, EC 2.6.1.16
   D-Fructose 6-phosphate + L-glutamine -> D-Glucosamine 6-phosphate + L-glutamate  (cytosol)

11. UDPgalactopyranose mutase, EC 5.4.99.9
   UDP-D-galactose(2-) -> UDP-D-galacto-1,4-furanose  (cytosol)
   Genes: Mycoplasmoidaceae_MAG_06__testmultiplegenomes.RAST.CDS.591 or Mycoplasmoidaceae_MAG_06__testmultiplegenomes.RAST.CDS.590

Genes: Mycoplasmoidaceae_MAG_06__testmultiplegenomes.RAST.CDS.953, Mycoplasmoidaceae_MAG_06__testmultiplegenomes.RAST.CDS.909, Mycoplasmoidaceae_MAG_06__testmultiplegenomes.RAST.CDS.396, Mycoplasmoidaceae_MAG_06__testmultiplegenomes.RAST.CDS.191, Mycoplasmoidaceae_MAG_06__testmultiplegenomes.RAST.CDS.591, Mycoplasmoidaceae_MAG_06__testmultiplegenomes.RAST.CDS.590